Folate Metabolism in Achromobacter xylosoxidans
Subsystem of Achromobacter xylosoxidans HH1101_G1394 (cristalzucsd/Achromobacter_xylosoxidans), a genome-scale metabolic model of Achromobacter xylosoxidans. It holds 8 reactions and 18 genes.
The model file names no subsystems; reactions are grouped by the subsystem or pathway that their identifiers have in BiGG, VMH, KEGG or MetaCyc, so a group may be only a fragment of its pathway.

reaction | equation | compartment | EC | gene rule | PMID
Glycolaldehyde dehydrogenase | Nicotinamide adenine dinucleotide + H2O + Glycolaldehyde => 2 H+ + Glycolate + Nicotinamide adenine dinucleotide - reduced | cytoplasm | 1.2.1.21 | fig|222.470.peg.333 or fig|222.470.peg.1689 or fig|222.470.peg.1689 or fig|222.470.peg.1689 or fig|222.470.peg.3618 or fig|222.470.peg.4027 or fig|222.470.peg.2606 or fig|222.470.peg.2063 | -
Formyltetrahydrofolate deformylase | 10-Formyltetrahydrofolate + H2O => H+ + 5,6,7,8-Tetrahydrofolate + Formate | cytoplasm | 3.5.1.10 | fig|222.470.peg.1076 | -
Glycine Cleavage System | Nicotinamide adenine dinucleotide + 5,6,7,8-Tetrahydrofolate + Glycine => Ammonium + 5,10-Methylenetetrahydrofolate + Nicotinamide adenine dinucleotide - reduced + CO2 | cytoplasm | 1.4.4.2, 1.8.1.4, 2.1.2.10 | (fig|222.470.peg.3510 and fig|222.470.peg.5475 and fig|222.470.peg.5527 and fig|222.470.peg.5773 and fig|222.470.peg.2522) or (fig|222.470.peg.2719 and fig|222.470.peg.2721 and fig|222.470.peg.2720) | -
Methylenetetrahydrofolate dehydrogenase (NADP) | Nicotinamide adenine dinucleotide phosphate + 5,10-Methylenetetrahydrofolate <=> 5,10-Methenyltetrahydrofolate + Nicotinamide adenine dinucleotide phosphate - reduced | cytoplasm | 1.5.1.5 | fig|222.470.peg.5522 | -
Methenyltetrahydrofolate cyclohydrolase | H2O + 5,10-Methenyltetrahydrofolate <=> 10-Formyltetrahydrofolate + H+ | cytoplasm | 3.5.4.9, 1.5.1.15 | fig|222.470.peg.5522 | -
Tetrahydrofolate aminomethyltransferase | H2O + 5,10-Methenyltetrahydrofolate => H+ + 5-Formyltetrahydrofolate | cytoplasm | 2.1.2.10 | fig|222.470.peg.2719 | -
Aminomethyltransferase | H+ + 5-Formyltetrahydrofolate => H2O + 5,10-Methenyltetrahydrofolate | cytoplasm | 2.1.2.10 | fig|222.470.peg.2719 or fig|222.470.peg.2282 | -
5,10-methylenetetrahydrofolate reductase (NADH) | 2 H+ + 5,10-Methylenetetrahydrofolate + Nicotinamide adenine dinucleotide - reduced => 5-Methyltetrahydrofolate + Nicotinamide adenine dinucleotide | cytoplasm | 1.5.1.20 | fig|222.470.peg.2275 | -